One subsystem of new_model_v2 (LewisLabUCSD/celegans_reconciliation), a genome-scale metabolic model of an organism or community that the file does not name: 5 reactions and 3 genes.

1. Phosphoribosylaminoimidazole-succinocarboxamide synthetase, EC 6.3.2.6
   ATP + L-Aspartate + 5-amino-1-(5-phospho-D-ribosyl)imidazole-4-carboxylate -> ADP + 2 H+ + Phosphate + (S)-2-[5-Amino-1-(5-phospho-D-ribosyl)imidazole-4-carboxamido]succinate  (cytosol)
   Genes: B0286.3
   Note: proteins: B0286.3

2. Adenylosuccinate lyase, EC 4.3.2.2
   (S)-2-[5-Amino-1-(5-phospho-D-ribosyl)imidazole-4-carboxamido]succinate <-> Fumarate + 5-Amino-1-(5-Phospho-D-ribosyl)imidazole-4-carboxamide  (cytosol)
   Genes: R06C7.5
   Note: proteins: MONOMER909-4405

3. Phosphoribosylaminoimidazolecarboxamide formyltransferase, EC 2.1.2.3
   10-Formyltetrahydrofolate + 5-Amino-1-(5-Phospho-D-ribosyl)imidazole-4-carboxamide <-> 5,6,7,8-Tetrahydrofolate + 5-Formamido-1-(5-phospho-D-ribosyl)imidazole-4-carboxamide  (cytosol)
   Genes: C55F2.1
   Note: proteins: MONOMER909-2158

4. IMP cyclohydrolase, EC 3.5.4.10
   H2O + IMP <-> 5-Formamido-1-(5-phospho-D-ribosyl)imidazole-4-carboxamide  (cytosol)
   Genes: C55F2.1
   Note: proteins: MONOMER909-2158

5. Phosphoribosylaminoimidazole carboxylase, EC 4.1.1.21
   2 H+ + 5-amino-1-(5-phospho-D-ribosyl)imidazole-4-carboxylate <-> CO2 + 5-amino-1-(5-phospho-D-ribosyl)imidazole  (cytosol)
   Genes: B0286.3
   Note: proteins: B0286.3

Genes: R06C7.5, B0286.3, C55F2.1

Subsystem: purine metabolism, inosine-5'-phosphate biosynthesis II